One subsystem of META-1 (Salb-GEM), a genome-scale metabolic model of Streptomyces albus J1074: 11 reactions and 16 genes.

- 2-phospho-D-glycerate <-> 3-phospho-D-glycerate in the system. 2,3-bisphosphoglycerate-dependent phosphoglycerate mutase (EC 5.4.2.11), encoded by AGI89727.1.
- ATP + 3-phospho-D-glycerate <-> ADP + 3-phospho-D-glyceroyl-phosphate in the system. phosphoglycerate kinase;3-phosphoglycerate kinase (EC 2.7.2.3), encoded by AGI91241.1.
- D-glyceraldehyde 3-phosphate + NAD+ + phosphate <-> 3-phospho-D-glyceroyl-phosphate + NADH + H+ in the system. glyceraldehyde-3-phosphate dehydrogenase;NAD-dependent glyceraldehyde-3-phosphate dehydrogenase;NAD+-dependent glyceraldehyde-3-phosphate dehydrogenase;glyceraldehyde 3-phosphate dehydrogenase (EC 1.2.1.12), encoded by AGI87358.1 or AGI90106.1 or AGI91240.1.
- 2-phospho-D-glycerate <-> phosphoenolpyruvate + H2O in the system. enolase;phosphoglycerate enolase;phosphopyruvate hydratase (EC 4.2.1.11), encoded by AGI88382.1 or AGI88592.1.
- ATP + pyruvate + H2O <-> AMP + phosphoenolpyruvate + 2 H+ + phosphate in the system. phosphoenolpyruvate synthetase;pyruvate, water dikinase (EC 2.7.9.2), encoded by AGI86437.1.
- ADP + phosphoenolpyruvate + H+ -> ATP + pyruvate in the system. pyruvate kinase (EC 2.7.1.40), encoded by AGI87799.1 or AGI91189.1.
- D-glucose-6-phosphate <-> beta-D-fructofuranose 6-phosphate in the system. phosphohexose isomerase;phosphoglucose isomerase;glucose-6-phosphate isomerase;Glucose-6-phosphate isomerase;glucose 6-phosphate isomerase (EC 5.3.1.9), encoded by AGI91245.1.
- ATP + beta-D-fructofuranose 6-phosphate -> ADP + beta-D-fructose 1,6-bisphosphate + H+ in the system. 6-phosphofructokinase;6-phosphofructose kinase (EC 2.7.1.11), encoded by AGI87796.1 or AGI91898.1.
- beta-D-fructose 1,6-bisphosphate + H2O -> beta-D-fructofuranose 6-phosphate + phosphate in the system. fructose-1,6-bisphosphatase;fructose 1,6-bisphosphatase;fructose-1,6-biphosphate phosphatase (EC 3.1.3.11), encoded by AGI90473.1.
- beta-D-fructose 1,6-bisphosphate <-> glycerone phosphate + D-glyceraldehyde 3-phosphate in the system. fructose-bisphosphate aldolase;fructose-1,6-bisphosphate aldolase;D-fructose-1,6-bisphosphate D-glyceraldehyde-3-phosphate-lyase (glycerone-phosphate-forming);fructose bisphosphate aldolase;D-fructose 1,6-bisphosphate aldolase (EC 4.1.2.13), encoded by AGI89538.1.
- D-glyceraldehyde 3-phosphate <-> glycerone phosphate in the system. triose phosphate isomerase;D-glyceraldehyde-3-phosphate aldose-ketose-isomerase;triosephosphate isomerase;triose-phosphate isomerase (EC 5.3.1.1), encoded by AGI91241.1 or AGI91242.1.

Subsystem: glycolysis I (from glucose 6-phosphate)